Pathway: Chlorocyclohexane and chlorobenzene degradation - Rossellomorea sp. DA94
KEGG pathway rod00361
Organism: Rossellomorea sp. DA94 (Prokaryotes > Bacteria > Bacilli > Rossellomorea)
Derived from the reference map by orthology, which does not show that the pathway is active here.
Only part of this genome's gene assignments is listed here.
Class: Metabolism > Xenobiotics biodegradation and metabolism

Reactions:
* Chloroacetic acid => Glycolate. Chloroacetic acid + H2O <=> Glycolate + Hydrochloric acid (R05287, EC 3.8.1.2). Catalysed by 2-haloacid dehalogenase: P8596_23345.
